# Terpenoid backbone biosynthesis - Vibrio sp. BS-M-Sm-2
KEGG pathway vibr00900
Organism: Vibrio sp. BS-M-Sm-2
Projected from a reference pathway through KEGG orthologs, so not all of it need apply to this organism.
Only part of this genome's gene assignments is listed here.
Class: Metabolism > Metabolism of terpenoids and polyketides

Reactions
  2-C-Methyl-D-erythritol 2,4-cyclodiphosphate => 1-Hydroxy-2-methyl-2-butenyl 4-diphosphate. 2-C-Methyl-D-erythritol 2,4-cyclodiphosphate + 2 Reduced ferredoxin <=> 1-Hydroxy-2-methyl-2-butenyl 4-diphosphate + H2O + 2 Oxidized ferredoxin (R08689, EC 1.17.7.1). Catalysed by (E)-4-hydroxy-3-methylbut-2-enyl-diphosphate synthase: ispG (ACJ3Y0_05490).
  2-C-Methyl-D-erythritol 2,4-cyclodiphosphate => 1-Hydroxy-2-methyl-2-butenyl 4-diphosphate. 1-Hydroxy-2-methyl-2-butenyl 4-diphosphate + H2O + Oxidized flavodoxin <=> 2-C-Methyl-D-erythritol 2,4-cyclodiphosphate + Reduced flavodoxin (R10859, EC 1.17.7.3). Catalysed by (E)-4-hydroxy-3-methylbut-2-enyl-diphosphate synthase: ispG.
  trans,trans-Farnesyl diphosphate => all-trans-Octaprenyl diphosphate. trans,trans-Farnesyl diphosphate + 5 Isopentenyl diphosphate <=> all-trans-Octaprenyl diphosphate + 5 Diphosphate (R09248, EC 2.5.1.90). Catalysed by octaprenyl-diphosphate synthase: ispB (ACJ3Y0_06680).
